Pathway: beta-Lactam resistance - Bacillus subtilis subsp. subtilis BSP1
KEGG pathway bsl01501
Organism: Bacillus subtilis subsp. subtilis BSP1 (Prokaryotes > Bacteria > Bacilli > Bacillus)
The steps and any description are KEGG's general ones. This genome's genes are matched to them by orthology.
Class: Human Diseases > Drug resistance: antimicrobial

Interactions and regulation (reference wiring, genes placed by orthology)
- A7A1_3273 [oxa] inhibits beta-Lactam antibiotics.
- beta-Lactam antibiotics inhibits A7A1_2921 [mrcA] and A7A1_2702 [abcA].
- beta-Lactam antibiotics indirectly activates A7A1_0960 [oppA] group (A7A1_0960 [oppA], A7A1_0961 [oppB], A7A1_0962 [oppC], A7A1_0963 [oppD], A7A1_0964 [oppF]).
- A7A1_0960 [oppA] group indirectly activates A7A1_1565 [nagZ].
- A7A1_2750 [penP] inhibits beta-Lactam antibiotics.

Genes
- A7A1_1565: putative lipoprotein YbbD [K01207; EC 3.2.1.52]
- A7A1_0960: Oligopeptide ABC transporter binding lipoprotein OppA [K15580]
- A7A1_0961: Oligopeptide ABC transporter permease OppB [K15581]
- A7A1_0962: Oligopeptide transport system permease protein OppC [K15582]
- A7A1_0963: Oligopeptide ABC transport protein OppD [K15583]
- A7A1_0964: Oligopeptide transport ATP-binding protein OppF [K10823]
- A7A1_2750: Beta-lactamase [K17836; EC 3.5.2.6]
- A7A1_2702: Hypothetical protein YvcC [K18104; EC 7.6.2.2]
- A7A1_2921: Penicillin-binding protein 1A/1B [K05366; EC 2.4.99.28, 3.4.16.4]
- A7A1_3273: Beta-lactamase YbxI precursor [K17838; EC 3.5.2.6]
